RNA degradation - Clostridium botulinum A Hall
KEGG pathway cbh03018
Organism: Clostridium botulinum A Hall (Prokaryotes > Bacteria > Clostridia > Clostridium)
Projected from a reference pathway through KEGG orthologs, so not all of it need apply to this organism.
Only part of this genome's gene assignments is listed here.
Class: Genetic Information Processing > Folding, sorting and degradation

[Genes]
  pfkA (CLC_3316): 6-phosphofructokinase [K00850; EC 2.7.1.11]
  pnpA (CLC_2259): polynucleotide phosphorylase [K00962; EC 2.7.7.8]
  eno (CLC_0286): phosphopyruvate hydratase [K01689; EC 4.2.1.11]
  rho (CLC_0182): transcription termination factor Rho [K03628]
  recQ (CLC_1048): ATP-dependent DNA helicase RecQ [K03654; EC 5.6.2.4]
  hfq (CLC_1739): host factor-I protein [K03666]
  dnaK (CLC_2855): molecular chaperone DnaK [K04043]
  groL (CLC_3240): chaperonin GroEL [K04077; EC 5.6.1.7]
  dbpA (CLC_1723): ATP-dependent RNA helicase DbpA [K05592; EC 5.6.2.7]
  CLC_1957: ATP-dependent RNA helicase, DEAD\/DEAH box family [K05592; EC 5.6.2.7]
  CLC_2678: ATP-dependent RNA helicase, DEAD\/DEAH box family [K05592; EC 5.6.2.7]
  rhlE (CLC_0695): ATP-dependent RNA helicase RhlE [K11927; EC 5.6.2.7]
  rnr (CLC_0288): ribonuclease R [K12573; EC 3.1.13.1]
  CLC_2250: ribonucrease Y [K18682; EC 3.1.-.-]
